# De Novo Triacylglycerol Biosynthesis TG(i-21:0/12:0/18:0) (SMP0040744, PW041648)

Organism: Homo sapiens
Category: Metabolic

## Summary
A triglyceride (TG, triacylglycerol, TAG, or triacylglyceride) is an ester derived from glycerol and three fatty acids. Triglycerides are the main constituents of body fat in humans and other animals, as well as vegetable fat. They are also present in the blood to enable the bidirectional transference of adipose fat and blood glucose from the liver, and are a major component of human skin oils. (Wikipedia) De novo biosynthesis of triglycerides is also known as the phosphatidic acid pathway, and it is mainly associated with the liver and adipose tissue. All membrane-localized enzymes are coloured dark green in the image. First, dihydroxyacetone phosphate (or glycerone phosphate) from glycolysis is used by the cytosolic enzyme glycerol-3-phosphate dehydrogenase [NAD(+)] to synthesize sn-glycerol 3-phosphate. Second, the mitochondrial outer membrane enzyme glycerol-3-phosphate acyltransferase esterifies an acyl-group to the sn-1 position of sn-glycerol 3-phosphate to form 1-acyl-sn-glycerol 3-phosphate (lysophosphatidic acid or LPA). The next three steps are localized to the endoplasmic reticulum membrane. The enzyme 1-acyl-sn-glycerol-3-phosphate acyltransferase converts LPA into phosphatidic acid (1,2-diacyl-sn-glycerol 3-phosphate) by esterifying an acyl-group to the sn-2 position of the glycerol backbone. Next, magnesium-dependent phosphatidate phosphatase catalyzes the conversion of phosphatidic acid into diacylglycerol. Last, the enzyme diacylglycerol O-acyltransferase synthesizes triacylglycerol from diacylglycerol and a fatty acyl-CoA.

## Reactions
1. NADH + Dihydroxyacetone phosphate + Hydrogen Ion => NAD + Glycerol 3-phosphate; enzyme: Glycerol-3-phosphate dehydrogenase [NAD(+)], cytoplasmic (GPD1)
2. Isoheneicosanoyl-CoA + Glycerol 3-phosphate => Coenzyme A + LPA(i-21:0/0:0); enzyme: Glycerol-3-phosphate acyltransferase 1, mitochondrial (GPAM)
3. LPA(i-21:0/0:0) + Lauroyl-CoA => Coenzyme A + PA(i-21:0/12:0); enzyme: 1-acyl-sn-glycerol-3-phosphate acyltransferase alpha (AGPAT1)
4. Water + PA(i-21:0/12:0) => DG(i-21:0/12:0/0:0) + Phosphate; enzyme: Phosphatidate phosphatase LPIN1 (LPIN1)
5. DG(i-21:0/12:0/0:0) + Stearoyl-CoA => Coenzyme A + TG(i-21:0/12:0/18:0); enzyme: Diacylglycerol O-acyltransferase 1 (DGAT1)

## Linked pathways
Glycolysis via Dihydroxyacetone phosphate

## Proteins
Glycerol-3-phosphate acyltransferase 1, mitochondrial (GPAM, Q9HCL2); Glycerol-3-phosphate dehydrogenase [NAD(+)], cytoplasmic (GPD1, P21695); 1-acyl-sn-glycerol-3-phosphate acyltransferase alpha (AGPAT1, Q99943); Diacylglycerol O-acyltransferase 1 (DGAT1, O75907); Phosphatidate phosphatase LPIN1 (LPIN1, Q14693)

## Metabolites
Coenzyme A; DG(i-21:0/12:0/0:0); Dihydroxyacetone phosphate; Glycerol 3-phosphate; Hydrogen Ion; Isoheneicosanoyl-CoA; LPA(i-21:0/0:0); Lauroyl-CoA; NAD; NADH; PA(i-21:0/12:0); Phosphate; Stearoyl-CoA; TG(i-21:0/12:0/18:0); Water

## References
PMID 18238778, PMID 21873652, PMID 16214399, PMID 8944226, PMID 24549054, PMID 7772607, PMID 14702039, PMID 17974005